Organism: Escherichia coli
Category: Metabolite Pathway / Metabolic

## Reactions
1. Dihydroxyacetone phosphate + Hydrogen Ion + NADPH => NADP + Glycerol 3-phosphate; catalysed by glycerol-3-phosphate dehydrogenase (aerobic) (gpsA); EC 1.1.1.94
2. Acyl carrier protein (acpP) + Glycerol 3-phosphate => Acyl carrier protein (acpP) + LPA(18:1(9Z)/0:0); catalysed by Glycerol-3-phosphate acyltransferase (plsB)
3. LPA(18:1(9Z)/0:0) + Stearoyl-CoA => Coenzyme A + DG(19:1(9Z)/18:1(9Z)/0:0); catalysed by 1-acyl-sn-glycerol-3-phosphate acyltransferase (plsC)
4. Cytidine triphosphate + Hydrogen Ion + DG(19:1(9Z)/18:1(9Z)/0:0) => CDP-DG(19:1(9Z)/18:1(9Z)) + Pyrophosphate; catalysed by Phosphatidate cytidylyltransferase (cdsA)
5. CDP-DG(19:1(9Z)/18:1(9Z)) + Glycerol 3-phosphate => Cytidine monophosphate + Hydrogen Ion + PGP(18:1(9Z)/18:1(9Z)); catalysed by CDP-diacylglycerol--glycerol-3-phosphate 3-phosphatidyltransferase (pgsA)
6. CDP-DG(19:1(9Z)/18:1(9Z)) + L-Serine => Cytidine monophosphate + Hydrogen Ion + PS(19:iso/18:1(9Z)); catalysed by CDP-diacylglycerol--serine O-phosphatidyltransferase (pssA)
7. Acyl carrier protein (acpP) + LPA(18:1(9Z)/0:0) => Acyl carrier protein (acpP) + DG(19:1(9Z)/18:1(9Z)/0:0); catalysed by 1-acyl-sn-glycerol-3-phosphate acyltransferase (plsC)
8. Octadecenoyl-CoA (N-C18:1CoA) + Glycerol 3-phosphate => Coenzyme A + LPA(18:1(9Z)/0:0); catalysed by Glycerol-3-phosphate acyltransferase (plsB)
9. Hydrogen Ion + PS(17:0/17:0) => PE(17:0cycw7c/17:0cycw7c) + Carbon dioxide; catalysed by Phosphatidylserine decarboxylase proenzyme (psd)
10. PE(17:0cycw7c/17:0cycw7c) + PG(17:0/17:0) => Ethanolamine + CL(17:0cycw7c/17:0cycw7c/17:0cycw7c/17:0cycw7c); catalysed by cardiolipin synthase c (clsC)

## Linked pathways
glycolysis and pyruvate dehydrogenase (SMP00807)

## Proteins
1-acyl-sn-glycerol-3-phosphate acyltransferase (plsC, P26647); Glycerol-3-phosphate dehydrogenase [NAD(P)+] (gpsA, P0A6S7); CDP-diacylglycerol--serine O-phosphatidyltransferase (pssA, P23830); Acyl carrier protein (acpP, P0A6A8); Glycerol-3-phosphate acyltransferase (plsB, P0A7A7); CDP-diacylglycerol--glycerol-3-phosphate 3-phosphatidyltransferase (pgsA, P0ABF8); cardiolipin synthase c (clsC, P75919); Phosphatidate cytidylyltransferase (cdsA, P0ABG1); Phosphatidylserine decarboxylase proenzyme (psd, P0A8K1)

## Metabolites
CDP-DG(19:1(9Z)/18:1(9Z)); CL(17:0cycw7c/17:0cycw7c/17:0cycw7c/17:0cycw7c); Carbon dioxide; Coenzyme A; Cytidine monophosphate; Cytidine triphosphate; DG(19:1(9Z)/18:1(9Z)/0:0); Dihydroxyacetone phosphate; Ethanolamine; Glycerol 3-phosphate; Hydrogen Ion; L-Serine; LPA(18:1(9Z)/0:0); NADP; NADPH; Octadecenoyl-CoA (N-C18:1CoA); PE(17:0cycw7c/17:0cycw7c); PG(17:0/17:0); PGP(18:1(9Z)/18:1(9Z)); PS(17:0/17:0); PS(19:iso/18:1(9Z)); Pyrophosphate; Stearoyl-CoA

## Summary
Phospholipids are membrane components in E. coli. The major phospholipids of E. coli are phosphatidylethanolamine, phosphatidylglycerol, and cardiolipin. All phospholipids contain sn-glycerol-3-phosphate esterified with fatty acids at the sn-1 and sn-2 positions. The reaction starts from a glycerone phosphate (dihydroxyacetone phosphate) produced in glycolysis. The glycerone phosphate is transformed into an sn-glycerol 3-phosphate (glycerol 3 phosphate) by NADPH-driven glycerol-3-phosphate dehydrogenase. sn-Glycerol 3-phosphate is transformed to a 1-acyl-sn-glycerol 3-phosphate (lysophosphatidic acid). This can be achieved by an sn-glycerol-3-phosphate acyltransferase that interacts either with a long-chain acyl-CoA or with an acyl-[acp]. The 1-acyl-sn-glycerol 3-phosphate is transformed into a 1,2-diacyl-sn-glycerol 3-phosphate (phosphatidic acid) through a 1-acylglycerol-3-phosphate O-acyltransferase. This compound is then converted into a CPD-diacylglycerol through a CTP phosphatidate cytididyltransferase. CPD-diacylglycerol can be transformed either into an L-1-phosphatidylserine or an L-1-phosphatidylglycerol-phosphate through a phosphatidylserine synthase or a phosphatidylglycerophosphate synthase, respectively. The L-1-phosphatidylserine transforms into L-1-phosphatidylethanolamine through a phosphatidylserine decarboxylase. On the other hand, L-1-phosphatidylglycerol-phosphate gets transformed into an L-1-phosphatidyl-glycerol through a phosphatidylglycerophosphatase. These 2 products combine to produce a cardiolipin and an ethanolamine. The L-1 phosphatidyl-glycerol can also interact with cardiolipin synthase resulting in a glycerol and a cardiolipin.

## References
PMID 26443744, PMID 8041620, PMID 9278503, PMID 16738553, PMID 10074094, PMID 6251087, PMID 6997313, PMID 1557036, PMID 2995358, PMID 2002065, PMID 9205837, PMID 3042771, PMID 7610040, PMID 3003065, PMID 8195097, PMID 9097040, PMID 2846511, PMID 8940025

Pathway: Phospholipid Biosynthesis CL(17:0cycw7/17:0cycw7/17:0cycw7/17:0cycw7) (SMP0001724, PW001709)